AGORA2 Yersinia enterocolitica IP2222: Transport, periplasmatic (part 2 of 2)
Organism: Yersinia enterocolitica IP2222
331 reactions.

165. Glycyl-L-methionine diffusion extracellular to periplasm (GLYMETtex)
   Glycyl-L-methionine [extracellular space] <=> Glycyl-L-methionine [periplasm]

166. Glycyl-L-methionine transport via ABC system, periplasmatic (GLYMETabcpp)
   ATP [cytosol] + Glycyl-L-methionine [periplasm] + H2O [cytosol] => ADP [cytosol] + Glycyl-L-methionine [cytosol] + H+ [cytosol] + phosphate [cytosol]

167. Glycylphenylalanine diffusion extracellular to periplasm (GLYPHEtex)
   Glycylphenylalanine [extracellular space] <=> Glycylphenylalanine [periplasm]

168. Glycyl-L-phenylalanine transport via ABC system, periplasmatic (GLYPHEabcpp)
   ATP [cytosol] + Glycylphenylalanine [periplasm] + H2O [cytosol] => ADP [cytosol] + Glycylphenylalanine [cytosol] + H+ [cytosol] + phosphate [cytosol]

169. Glycylproline diffusion extracellular to periplasm (GLYPROtex)
   Glycylproline [extracellular space] <=> Glycylproline [periplasm]

170. Glycyl-L-proline transport via ABC system, periplasmatic (GLYPROabcpp)
   ATP [cytosol] + Glycylproline [periplasm] + H2O [cytosol] => ADP [cytosol] + Glycylproline [cytosol] + H+ [cytosol] + phosphate [cytosol]

171. Glycyl-L-tyrosine diffusion extracellular to periplasm (GLYTYRtex)
   Glycyl-L-tyrosine [extracellular space] <=> Glycyl-L-tyrosine [periplasm]

172. Glycyl-L-tyrosine transport via ABC system, periplasmatic (GLYTYRabcpp)
   ATP [cytosol] + Glycyl-L-tyrosine [periplasm] + H2O [cytosol] => ADP [cytosol] + Glycyl-L-tyrosine [cytosol] + H+ [cytosol] + phosphate [cytosol]

173. Glycine diffusion extracellular to periplasm (GLYtex)
   Glycine [extracellular space] <=> Glycine [periplasm]

174. Glycine Reversible Transport via Proton Symport, periplasmatic (GLYt2rpp)
   Glycine [periplasm] + H+ [periplasm] <=> Glycine [cytosol] + H+ [cytosol]

175. Water diffusion extracellular to periplasm (H2Otex)
   H2O [extracellular space] <=> H2O [periplasm]

176. H2O Transport via Diffusion, periplasmatic (H2Otpp)
   H2O [periplasm] <=> H2O [cytosol]

177. Hydrogen sulfide diffusion extracellular to periplasm (H2Stex)
   Hydrogen sulfide [extracellular space] <=> Hydrogen sulfide [periplasm]

178. Hexadecanoate (n-C16:0) diffusion extracellular to periplasm (HDCAtex)
   Hexadecanoate (n-C16:0) [extracellular space] <=> Hexadecanoate (n-C16:0) [periplasm]

179. Hexadecanoate transport via proton symport, periplasmatic (HDCAt2pp)
   H+ [periplasm] + Hexadecanoate (n-C16:0) [periplasm] => H+ [cytosol] + Hexadecanoate (n-C16:0) [cytosol]

180. Mercury (Hg+2) ABC transporter, periplasmatic (HG2abcpp)
   ATP [cytosol] + H2O [cytosol] + Hg2+ [cytosol] => ADP [cytosol] + H+ [cytosol] + Hg2+ [periplasm] + phosphate [cytosol]

181. Hg2+ diffusion extracellular to periplasm (HG2tex)
   Hg2+ [extracellular space] <=> Hg2+ [periplasm]

182. L-histidine diffusion extracellular to periplasm (HIS_Ltex)
   L-histidine [extracellular space] <=> L-histidine [periplasm]

183. L-histidine transport via ABC system, periplasmatic (HISabcpp), EC 3.6.3.21
   ATP [cytosol] + H2O [cytosol] + L-histidine [periplasm] => ADP [cytosol] + H+ [cytosol] + L-histidine [cytosol] + phosphate [cytosol]

184. Hypoxanthine diffusion extracellular to periplasm (HXANtex)
   Hypoxanthine [extracellular space] <=> Hypoxanthine [periplasm]

185. Hypoxanthine Transport, periplasmatic (HYXNtpp)
   Hypoxanthine [periplasm] <=> Hypoxanthine [cytosol]

186. proton diffusion extracellular to periplasm (Htex)
   H+ [extracellular space] <=> H+ [periplasm]

187. L-isoleucine diffusion extracellular to periplasm (ILE_Ltex)
   L-isoleucine [extracellular space] <=> L-isoleucine [periplasm]

188. L-isoleucine transport via ABC system, periplasmatic (ILEabcpp)
   ATP [cytosol] + H2O [cytosol] + L-isoleucine [periplasm] => ADP [cytosol] + H+ [cytosol] + L-isoleucine [cytosol] + phosphate [cytosol]

189. L-isoleucine reversible transport via proton symport, periplasmatic (ILEt2rpp)
   H+ [periplasm] + L-isoleucine [periplasm] <=> H+ [cytosol] + L-isoleucine [cytosol]

190. Indole diffusion extracellular to periplasm (INDOLEtex)
   Indole [extracellular space] <=> Indole [periplasm]

191. Indole transport via proton symport, reversible, periplasmatic (INDOLEt2rpp)
   H+ [periplasm] + Indole [periplasm] <=> H+ [cytosol] + Indole [cytosol]

192. Kestopentaose (4 fru, 1 glc inulin-type fructo-oligosaccharide) diffusion extracellular to periplasm (KESTOPTtex)
   Kestopentaose (4 fru, 1 glc inulin-type fructo-oligosaccharide) [extracellular space] <=> Kestopentaose (4 fru, 1 glc inulin-type fructo-oligosaccharide) [periplasm]

193. Kestotetraose (3 fru, 1 glc inulin-type fructo-oligosaccharide) diffusion extracellular to periplasm (KESTOTTRtex)
   Kestotetraose (3 fru, 1 glc inulin-type fructo-oligosaccharide) [extracellular space] <=> Kestotetraose (3 fru, 1 glc inulin-type fructo-oligosaccharide) [periplasm]

194. Kestose (2 fru, 1 glc inulin-type fructo-oligosaccharide) diffusion extracellular to periplasm (KESTOtex)
   Kestose (2 fru, 1 glc inulin-type fructo-oligosaccharide) [extracellular space] <=> Kestose (2 fru, 1 glc inulin-type fructo-oligosaccharide) [periplasm]

195. Lactulose diffusion extracellular to periplasm (LACTLtex)
   Lactulose [extracellular space] <=> Lactulose [periplasm]

196. D-lactate diffusion extracellular to periplasm (LAC_Dtex)
   D-lactate [extracellular space] <=> D-lactate [periplasm]

197. D-Lactate Transport via Proton Symport, periplasmatic (D_LACt2pp)
   H+ [periplasm] + D-lactate [periplasm] <=> H+ [cytosol] + D-lactate [cytosol]

198. L-leucine diffusion extracellular to periplasm (LEU_Ltex)
   L-leucine [extracellular space] <=> L-leucine [periplasm]

199. L-leucine transport via ABC system, periplasmatic (LEUabcpp)
   ATP [cytosol] + H2O [cytosol] + L-leucine [periplasm] => ADP [cytosol] + H+ [cytosol] + L-leucine [cytosol] + phosphate [cytosol]

200. L-leucine reversible transport via proton symport, periplasmatic (LEUt2rpp)
   H+ [periplasm] + L-leucine [periplasm] <=> H+ [cytosol] + L-leucine [cytosol]

201. L-lysine diffusion extracellular to periplasm (LYS_Ltex)
   L-lysine [extracellular space] <=> L-lysine [periplasm]

202. L-lysine transport via ABC system, periplasmatic (LYSabcpp), EC 3.6.3.21
   ATP [cytosol] + H2O [cytosol] + L-lysine [periplasm] => ADP [cytosol] + H+ [cytosol] + L-lysine [cytosol] + phosphate [cytosol]

203. L-lysine transport out via proton antiport reversible, periplasmatic (LYSt3rpp)
   H+ [periplasm] + L-lysine [cytosol] <=> H+ [cytosol] + L-lysine [periplasm]

204. Glycodeoxycholic Acid diffusion extracellular to periplasm (M01989tex)
   Glycodeoxycholic Acid [extracellular space] <=> Glycodeoxycholic Acid [periplasm]

205. Maltohexaose diffusion extracellular to periplasm (MALTHXtex)
   Maltohexaose [extracellular space] <=> Maltohexaose [periplasm]

206. maltohexaose transport via ABC system, periplasmatic (MALTHXabcpp)
   ATP [cytosol] + H2O [cytosol] + Maltohexaose [periplasm] => ADP [cytosol] + H+ [cytosol] + Maltohexaose [cytosol] + phosphate [cytosol]

207. maltotriose diffusion extracellular to periplasm (MALTTRtex)
   maltotriose [extracellular space] <=> maltotriose [periplasm]

208. Maltotriose transport via ABC system, periplasmatic (MALTTRabcpp), EC 3.6.3
   ATP [cytosol] + H2O [cytosol] + maltotriose [periplasm] => ADP [cytosol] + H+ [cytosol] + maltotriose [cytosol] + phosphate [cytosol]

209. Maltose diffusion extracellular to periplasm (MALTtex)
   Maltose [extracellular space] <=> Maltose [periplasm]

210. maltose transport via ABC system, periplasmatic (MALTabcpp), EC 3.6.3.19
   ATP [cytosol] + H2O [cytosol] + Maltose [periplasm] => ADP [cytosol] + H+ [cytosol] + Maltose [cytosol] + phosphate [cytosol]

211. maltose transport via PEP:Pyr PTS, periplasmatic (MALTptspp)
   Maltose [periplasm] + Phosphoenolpyruvate [cytosol] => Maltose 6-phosphate [cytosol] + Pyruvate [cytosol]

212. (S)-malate(2-) diffusion extracellular to periplasm (MAL_Ltex)
   L-malate [extracellular space] <=> L-malate [periplasm]

213. Malate transport via proton symport (2 H), periplasmatic (MALt2_2pp)
   2 H+ [periplasm] + L-malate [periplasm] => 2 H+ [cytosol] + L-malate [cytosol]

214. D-Mannose diffusion extracellular to periplasm (MANtex)
   D-Mannose [extracellular space] <=> D-Mannose [periplasm]

215. mannose transport via ABC transporter, periplasmatic (MANabcpp)
   ATP [cytosol] + H2O [cytosol] + D-Mannose [periplasm] => ADP [cytosol] + H+ [cytosol] + D-Mannose [cytosol] + phosphate [cytosol]

216. D-mannose transport via PEP:Pyr PTS, periplasmatic (MANptspp)
   D-Mannose [periplasm] + Phosphoenolpyruvate [cytosol] => D-Mannose 6-phosphate [cytosol] + Pyruvate [cytosol]

217. L-methionyl-L-alanine diffusion extracellular to periplasm (METALAtex)
   L-methionyl-L-alanine [extracellular space] <=> L-methionyl-L-alanine [periplasm]

218. L-methionyl-L-alanine transport via ABC system, periplasmatic (METALAabcpp)
   ATP [cytosol] + H2O [cytosol] + L-methionyl-L-alanine [periplasm] => ADP [cytosol] + H+ [cytosol] + L-methionyl-L-alanine [cytosol] + phosphate [cytosol]

219. L-methionine-R-sulfoxide diffusion extracellular to periplasm (METSOX_R_Ltex)
   L-methionine-R-sulfoxide [extracellular space] <=> L-methionine-R-sulfoxide [periplasm]

220. L-methionine R-oxide transport via ABC system, periplasmatic (METSOX2abcpp)
   ATP [cytosol] + H2O [cytosol] + L-methionine-R-sulfoxide [periplasm] => ADP [cytosol] + H+ [cytosol] + L-methionine-R-sulfoxide [cytosol] + phosphate [cytosol]

221. L-Methionine Sulfoxide diffusion extracellular to periplasm (METSOX_S_Ltex)
   L-Methionine Sulfoxide [extracellular space] <=> L-Methionine Sulfoxide [periplasm]

222. L-methionine S-oxide transport via ABC system, periplasmatic (METSOX1abcpp)
   ATP [cytosol] + H2O [cytosol] + L-Methionine Sulfoxide [periplasm] => ADP [cytosol] + H+ [cytosol] + L-Methionine Sulfoxide [cytosol] + phosphate [cytosol]

223. D-Methionine diffusion extracellular to periplasm (MET_Dtex)
   D-Methionine [extracellular space] <=> D-Methionine [periplasm]

224. D-methionine transport via ABC system, periplasmatic (METDabcpp)
   ATP [cytosol] + H2O [cytosol] + D-Methionine [periplasm] => ADP [cytosol] + H+ [cytosol] + D-Methionine [cytosol] + phosphate [cytosol]

225. L-methionine diffusion extracellular to periplasm (MET_Ltex)
   L-methionine [extracellular space] <=> L-methionine [periplasm]

226. L-methionine transport via ABC system, periplasmatic (METabcpp)
   ATP [cytosol] + H2O [cytosol] + L-methionine [periplasm] => ADP [cytosol] + H+ [cytosol] + L-methionine [cytosol] + phosphate [cytosol]

227. magnesium diffusion extracellular to periplasm (MG2tex)
   magnesium [extracellular space] <=> magnesium [periplasm]

228. magnesium transport via ABC system, periplasmatic (MG2abcpp)
   ATP [cytosol] + H2O [cytosol] + magnesium [periplasm] => ADP [cytosol] + H+ [cytosol] + magnesium [cytosol] + phosphate [cytosol]

229. magnesium transport in/out via permease (no H+), periplasmatic (MGt5pp)
   magnesium [cytosol] <=> magnesium [periplasm]

230. Mn2+ diffusion extracellular to periplasm (MN2tex)
   Mn2+ [extracellular space] <=> Mn2+ [periplasm]

231. manganese transport via ABC system, periplasmatic (MNabcpp)
   ATP [cytosol] + H2O [cytosol] + Mn2+ [periplasm] => ADP [cytosol] + H+ [cytosol] + Mn2+ [cytosol] + phosphate [cytosol]

232. manganese transport in via proton symport, periplasmatic (MNt2pp)
   H+ [periplasm] + Mn2+ [periplasm] => H+ [cytosol] + Mn2+ [cytosol]

233. D-Mannitol diffusion extracellular to periplasm (MNLtex)
   D-Mannitol [extracellular space] <=> D-Mannitol [periplasm]

234. mannitol transport via PEP:Pyr PTS, periplasmatic (MNLptspp)
   D-Mannitol [periplasm] + Phosphoenolpyruvate [cytosol] => D-Mannitol 1-phosphate [cytosol] + Pyruvate [cytosol]

235. Sodium diffusion extracellular to periplasm (NA1tex)
   Sodium [extracellular space] <=> Sodium [periplasm]

236. Sodium Proton Antiporter (H:Na Is 1:1), periplasmatic (NAt3_1pp)
   H+ [periplasm] + Sodium [cytosol] <=> H+ [cytosol] + Sodium [periplasm]

237. Transport of Ammonium ion, periplasmatic (NH4tbpp)
   Ammonium [periplasm] <=> Ammonium [cytosol]

238. Ammonium diffusion extracellular to periplasm (NH4tex)
   Ammonium [extracellular space] <=> Ammonium [periplasm]

239. nickel diffusion extracellular to periplasm (NI2tex)
   nickel [extracellular space] <=> nickel [periplasm]

240. nickel transport via ABC system, periplasmatic (NIabcpp)
   ATP [cytosol] + H2O [cytosol] + nickel [periplasm] => ADP [cytosol] + H+ [cytosol] + nickel [cytosol] + phosphate [cytosol]

241. NMN diffusion extracellular to periplasm (NMNtex)
   NMN [extracellular space] <=> NMN [periplasm]

242. NMN permease, periplasmatic (NMNPpp)
   NMN [periplasm] => NMN [cytosol]

243. Nitrite diffusion extracellular to periplasm (NO2tex)
   Nitrite [extracellular space] <=> Nitrite [periplasm]

244. nitrite transport in via proton symport, irreversible, periplasmatic (NO2t2pp)
   H+ [periplasm] + Nitrite [periplasm] => H+ [cytosol] + Nitrite [cytosol]

245. Nitrate diffusion extracellular to periplasm (NO3tex)
   Nitrate [extracellular space] <=> Nitrate [periplasm]

246. nitrate transport in via proton symport, periplasmatic (NO3t2pp)
   H+ [periplasm] + Nitrate [periplasm] => H+ [cytosol] + Nitrate [cytosol]

247. O2 transport in via diffusion, periplasmatic (O2t5ipp)
   O2 [periplasm] => O2 [cytosol]

248. O2 diffusion extracellular to periplasm (O2tex)
   O2 [extracellular space] <=> O2 [periplasm]

249. octadecanoate (n-C18:0) diffusion extracellular to periplasm (OCDCAtex)
   octadecanoate (n-C18:0) [extracellular space] <=> octadecanoate (n-C18:0) [periplasm]

250. Octadecanoate transport via proton symport, periplasmatic (OCDCAt2pp)
   H+ [periplasm] + octadecanoate (n-C18:0) [periplasm] => H+ [cytosol] + octadecanoate (n-C18:0) [cytosol]

251. Oxalate secretion by diffusion, periplasmatic (OXAtepp)
   oxalate(2-) [cytosol] => oxalate(2-) [periplasm]

252. oxalate(2-) diffusion extracellular to periplasm (OXAtex)
   oxalate(2-) [extracellular space] <=> oxalate(2-) [periplasm]

253. Lead diffusion extracellular to periplasm (PBtex)
   Lead [extracellular space] <=> Lead [periplasm]

254. Lead (Pb+2) ABC transporter, periplasmatic (PBtpp)
   ATP [cytosol] + H2O [cytosol] + Lead [cytosol] => ADP [cytosol] + H+ [cytosol] + Lead [periplasm] + phosphate [cytosol]

255. Protoheme diffusion extracellular to periplasm (PHEMEtex)
   Protoheme [extracellular space] <=> Protoheme [periplasm]

256. Heme transport via ABC system, periplasmatic (HEMEtipp)
   ATP [cytosol] + H2O [cytosol] + Protoheme [periplasm] => ADP [cytosol] + H+ [cytosol] + Protoheme [cytosol] + phosphate [cytosol]

257. L-phenylalanine diffusion extracellular to periplasm (PHE_Ltex)
   L-phenylalanine [extracellular space] <=> L-phenylalanine [periplasm]

258. L-phenylalanine reversible transport via proton symport, periplasmatic (PHEt2rpp)
   H+ [periplasm] + L-phenylalanine [periplasm] <=> H+ [cytosol] + L-phenylalanine [cytosol]

259. phosphate transport via ABC system, periplasmatic (PIabcpp)
   ATP [cytosol] + H2O [cytosol] + phosphate [periplasm] => ADP [cytosol] + H+ [cytosol] + 2 phosphate [cytosol]

260. PIt6b irreversible, periplasmatic (PIt6bipp)
   H+ [periplasm] + phosphate [periplasm] => H+ [cytosol] + phosphate [cytosol]

261. PIt7ir, periplasmatic (PIt7irpp)
   3 Sodium [periplasm] + phosphate [periplasm] => 3 Sodium [cytosol] + phosphate [cytosol]

262. hydrogenphosphate diffusion extracellular to periplasm (PItex)
   phosphate [extracellular space] <=> phosphate [periplasm]

263. (R)-Pantothenate diffusion extracellular to periplasm (PNTO_Rtex)
   (R)-Pantothenate [extracellular space] <=> (R)-Pantothenate [periplasm]

264. Pantothenate sodium symporter, periplasmatic (PNTOt4pp)
   Sodium [periplasm] + (R)-Pantothenate [periplasm] => Sodium [cytosol] + (R)-Pantothenate [cytosol]

265. Diphosphate exporter, periplasmatic (PPItepp)
   Diphosphate [cytosol] => Diphosphate [periplasm]

266. Diphosphate diffusion extracellular to periplasm (PPItex)
   Diphosphate [extracellular space] <=> Diphosphate [periplasm]

267. Phenylpropanoate diffusion extracellular to periplasm (PPPNtex)
   Phenylpropanoate [extracellular space] <=> Phenylpropanoate [periplasm]

268. 3-phenylpropionate transport via proton symport, reversible, periplasmatic (PPPNt2rpp)
   H+ [periplasm] + Phenylpropanoate [periplasm] <=> H+ [cytosol] + Phenylpropanoate [cytosol]

269. L-proline diffusion extracellular to periplasm (PRO_Ltex)
   L-proline [extracellular space] <=> L-proline [periplasm]

270. Transport of Proline via Pat4, periplasmatic (PROPAT4tepp)
   L-proline [periplasm] <=> L-proline [cytosol]

271. L-proline transport via ABC system, periplasmatic (PROabcpp)
   ATP [cytosol] + H2O [cytosol] + L-proline [periplasm] => ADP [cytosol] + H+ [cytosol] + phosphate [cytosol] + L-proline [cytosol]

272. L proline transport in via proton symport, periplasmatic (PROt2pp)
   H+ [periplasm] + L-proline [periplasm] => H+ [cytosol] + L-proline [cytosol]

273. Na+/Proline-L Symporter, periplasmatic (PROt4pp)
   Sodium [periplasm] + L-proline [periplasm] => Sodium [cytosol] + L-proline [cytosol]

274. Putrescine diffusion extracellular to periplasm (PTRCtex)
   Putrescine [extracellular space] <=> Putrescine [periplasm]

275. Putrescine-ABC transport, periplasmatic (PTRCabcpp), EC 3.6.3.31
   ATP [cytosol] + H2O [cytosol] + Putrescine [periplasm] => ADP [cytosol] + H+ [cytosol] + phosphate [cytosol] + Putrescine [cytosol]

276. putrescine transport in via proton symport, periplasmatic (PTRCt2pp)
   H+ [periplasm] + Putrescine [periplasm] => H+ [cytosol] + Putrescine [cytosol]

277. R406 diffusion extracellular to periplasm (R406tex)
   R406 [extracellular space] <=> R406 [periplasm]

278. R788 (Fostamatinib) diffusion extracellular to periplasm (R788tex)
   R788 (Fostamatinib) [extracellular space] <=> R788 (Fostamatinib) [periplasm]

279. D-ribose diffusion extracellular to periplasm (RIB_Dtex)
   D-ribose [extracellular space] <=> D-ribose [periplasm]

280. D-ribose transport via ABC system, periplasmatic (RIBabcpp), EC 3.6.3.17
   ATP [cytosol] + H2O [cytosol] + D-ribose [periplasm] => ADP [cytosol] + H+ [cytosol] + phosphate [cytosol] + D-ribose [cytosol]

281. D-ribose transport out via ABC system, periplasmatic (RIBABCtepp)
   ATP [cytosol] + H2O [cytosol] + D-ribose [cytosol] => ADP [cytosol] + H+ [cytosol] + phosphate [cytosol] + D-ribose [periplasm]

282. Salicin diffusion extracellular to periplasm (SALCNtex)
   Salicin [extracellular space] <=> Salicin [periplasm]

283. salicin transport via PEP:Pyr PTS, periplasmatic (SALCptspp)
   Phosphoenolpyruvate [cytosol] + Salicin [periplasm] => Pyruvate [cytosol] + Salicin 6-phosphate [cytosol]

284. D-glucitol diffusion extracellular to periplasm (SBT_Dtex)
   D-glucitol [extracellular space] <=> D-glucitol [periplasm]

285. D sorbitol transport via PEPPyr PTS, periplasmatic (SBTptspp)
   Phosphoenolpyruvate [cytosol] + D-glucitol [periplasm] => Pyruvate [cytosol] + D-Sorbitol 6-phosphate [cytosol]

286. D-serine diffusion extracellular to periplasm (SER_Dtex)
   D-serine [extracellular space] <=> D-serine [periplasm]

287. d_Serine transport via proton symport, periplasmatic (DSERt2rpp)
   H+ [periplasm] + D-serine [periplasm] <=> H+ [cytosol] + D-serine [cytosol]

288. L-serine diffusion extracellular to periplasm (SER_Ltex)
   L-serine [extracellular space] <=> L-serine [periplasm]

289. L-serine reversible transport via proton symport, periplasmatic (SERt2rpp)
   H+ [periplasm] + L-serine [periplasm] <=> H+ [cytosol] + L-serine [cytosol]

290. Siroheme diffusion extracellular to periplasm (SHEMEtex)
   Siroheme [extracellular space] <=> Siroheme [periplasm]

291. Siroheme transport via ABC system, periplasmatic (SHEMEabcpp)
   ATP [cytosol] + H2O [cytosol] + Siroheme [periplasm] => ADP [cytosol] + H+ [cytosol] + phosphate [cytosol] + Siroheme [cytosol]

292. sulfate diffusion extracellular to periplasm (SO4tex)
   sulfate [extracellular space] <=> sulfate [periplasm]

293. sulfate transport via ABC system, periplasmatic (SULabcpp), EC 3.6.3.25
   ATP [cytosol] + H2O [cytosol] + sulfate [periplasm] => ADP [cytosol] + H+ [cytosol] + phosphate [cytosol] + sulfate [cytosol]

294. Spermidine diffusion extracellular to periplasm (SPMDtex)
   Spermidine [extracellular space] <=> Spermidine [periplasm]

295. spermidine transport via ABC system, periplasmatic (SPMDabcpp), EC 3.6.3.31
   ATP [cytosol] + H2O [cytosol] + Spermidine [periplasm] => ADP [cytosol] + H+ [cytosol] + phosphate [cytosol] + Spermidine [cytosol]

296. Sucrose diffusion extracellular to periplasm (SUCRtex)
   Sucrose [extracellular space] <=> Sucrose [periplasm]

297. sucrose transport via PEP:Pyr PTS, periplasmatic (SUCptspp)
   Phosphoenolpyruvate [cytosol] + Sucrose [periplasm] => Pyruvate [cytosol] + Sucrose 6-phosphate [cytosol]

298. Taurine diffusion extracellular to periplasm (TAURtex)
   Taurine [extracellular space] <=> Taurine [periplasm]

299. taurine transport via ABC system, periplasmatic (TAURabcpp), EC 3.6.3.36
   ATP [cytosol] + H2O [cytosol] + Taurine [periplasm] => ADP [cytosol] + H+ [cytosol] + phosphate [cytosol] + Taurine [cytosol]

300. Taurocholate diffusion extracellular to periplasm (TCHOLAtex)
   taurocholate [extracellular space] <=> taurocholate [periplasm]

301. taurochenodeoxycholate diffusion extracellular to periplasm (TDCHOLAtex)
   taurochenodeoxycholate [extracellular space] <=> taurochenodeoxycholate [periplasm]

302. Taurodeoxycholic acid diffusion extracellular to periplasm (TDECHOLAtex)
   Taurodeoxycholic acid [extracellular space] <=> Taurodeoxycholic acid [periplasm]

303. Thiamin diffusion extracellular to periplasm (THMtex)
   Thiamin [extracellular space] <=> Thiamin [periplasm]

304. thiamine transport via ABC system, periplasmatic (THMabcpp)
   ATP [cytosol] + H2O [cytosol] + Thiamin [periplasm] => ADP [cytosol] + H+ [cytosol] + phosphate [cytosol] + Thiamin [cytosol]

305. L-threonine diffusion extracellular to periplasm (THR_Ltex)
   L-threonine [extracellular space] <=> L-threonine [periplasm]

306. L-threonine reversible transport via proton symport, periplasmatic (THRt2rpp)
   H+ [periplasm] + L-threonine [periplasm] <=> H+ [cytosol] + L-threonine [cytosol]

307. Trimethylamine N-oxide diffusion extracellular to periplasm (TMAOtex)
   Trimethylamine N-oxide [extracellular space] <=> Trimethylamine N-oxide [periplasm]

308. trimethylamine diffusion extracellular to periplasm (TMAtex)
   trimethylamine [extracellular space] <=> trimethylamine [periplasm]

309. Trehalose diffusion extracellular to periplasm (TREtex)
   Trehalose [extracellular space] <=> Trehalose [periplasm]

310. trehalose transport via PEP:Pyr PTS, periplasmatic (TREptspp), EC 2.7.1.69
   Phosphoenolpyruvate [cytosol] + Trehalose [periplasm] => Pyruvate [cytosol] + alpha,alpha-Trehalose 6-phosphate [cytosol]

311. L-tryptophan diffusion extracellular to periplasm (TRP_Ltex)
   L-tryptophan [extracellular space] <=> L-tryptophan [periplasm]

312. L-tryptophan reversible transport via proton symport, periplasmatic (TRPt2rpp)
   H+ [periplasm] + L-tryptophan [periplasm] <=> H+ [cytosol] + L-tryptophan [cytosol]

313. thiosulfate(2-) diffusion extracellular to periplasm (TSULtex)
   thiosulfate(2-) [extracellular space] <=> thiosulfate(2-) [periplasm]

314. thiosulfate transport via ABC system, periplasmatic (TSULabcpp), EC 3.6.3.25
   ATP [cytosol] + H2O [cytosol] + thiosulfate(2-) [periplasm] => ADP [cytosol] + H+ [cytosol] + phosphate [cytosol] + thiosulfate(2-) [cytosol]

315. tetradecanoate (n-C14:0) diffusion extracellular to periplasm (TTDCAtex)
   tetradecanoate (n-C14:0) [extracellular space] <=> tetradecanoate (n-C14:0) [periplasm]

316. Tetradecanoate transport via proton symport, periplasmatic (TTDCAt2pp)
   H+ [periplasm] + tetradecanoate (n-C14:0) [periplasm] => H+ [cytosol] + tetradecanoate (n-C14:0) [cytosol]

317. L-tyrosine diffusion extracellular to periplasm (TYR_Ltex)
   L-tyrosine [extracellular space] <=> L-tyrosine [periplasm]

318. uracil diffusion extracellular to periplasm (URAtex)
   uracil [extracellular space] <=> uracil [periplasm]

319. uracil transport in via proton symport, periplasmatic (URAt2pp)
   H+ [periplasm] + uracil [periplasm] => H+ [cytosol] + uracil [cytosol]

320. Urea diffusion extracellular to periplasm (UREAtex)
   Urea [extracellular space] <=> Urea [periplasm]

321. Urea Transport via Facilitate Diffusion, periplasmatic (UREAtpp)
   Urea [periplasm] <=> Urea [cytosol]

322. L-valine diffusion extracellular to periplasm (VAL_Ltex)
   L-valine [extracellular space] <=> L-valine [periplasm]

323. L-valine transport via ABC system, periplasmatic (VALabcpp)
   ATP [cytosol] + H2O [cytosol] + L-valine [periplasm] => ADP [cytosol] + H+ [cytosol] + phosphate [cytosol] + L-valine [cytosol]

324. L-valine reversible transport via proton symport, periplasmatic (VALt2rpp)
   H+ [periplasm] + L-valine [periplasm] <=> H+ [cytosol] + L-valine [cytosol]

325. Xanthine diffusion extracellular to periplasm (XANtex)
   Xanthine [extracellular space] <=> Xanthine [periplasm]

326. xanthine transport in via proton symport, periplasmatic (XANt2pp)
   H+ [periplasm] + Xanthine [periplasm] => H+ [cytosol] + Xanthine [cytosol]

327. xanthosine diffusion extracellular to periplasm (XTSNtex)
   xanthosine [extracellular space] <=> xanthosine [periplasm]

328. Xanthosine transport via proton symport (periplasm), periplasmatic (XTSNt2rpp)
   H+ [periplasm] + xanthosine [periplasm] <=> H+ [cytosol] + xanthosine [cytosol]

329. aldehydo-D-xylose diffusion extracellular to periplasm (XYL_Dtex)
   aldehydo-D-xylose [extracellular space] <=> aldehydo-D-xylose [periplasm]

330. D-xylose transport via ABC system, periplasmatic (XYLabcpp)
   ATP [cytosol] + H2O [cytosol] + aldehydo-D-xylose [periplasm] => ADP [cytosol] + H+ [cytosol] + phosphate [cytosol] + aldehydo-D-xylose [cytosol]

331. D-Xylose Reversible Transport, periplasmatic (XYLtpp)
   aldehydo-D-xylose [periplasm] <=> aldehydo-D-xylose [cytosol]